iCN1361 (SBRCNottingham/CnecatorGSM): Thiamine metabolism
Organism: Cupriavidus necator H16
7 reactions and 9 genes.
The model file names no subsystems; reactions are grouped by the subsystem or pathway that their identifiers have in BiGG, VMH, KEGG or MetaCyc, so a group may be only a fragment of its pathway.

reaction | equation | compartment | EC | gene rule | PMID
R_PYRIMSYN1_RXN: PYRIMSYN1-RXN | 5-amino-1-(5-phospho-β-D-ribosyl)imidazole + S-adenosyl-L-methionine → 4-amino-2-methyl-5-(phosphooxymethyl)pyrimidine + carbon monoxide + 5'-deoxyadenosine + formate + L-methionine + 3 H+ | cytosol | 4.1.99.17 | - | -
R_PYRIMSYN3_RXN: PYRIMSYN3-RXN | 4-amino-2-methyl-5-(phosphooxymethyl)pyrimidine + ATP ⇌ ADP + 4-amino-2-methyl-5-(diphosphooxymethyl)pyrimidine | cytosol | 2.7.4.7 | h16_A0243 | -
R_RXN_12610: RXN-12610 | 4-amino-2-methyl-5-(diphosphooxymethyl)pyrimidine + 2-(2-carboxy-4-methylthiazol-5-yl)ethyl phosphate + 2 H+ ⇌ CO2 + diphosphate + thiamine phosphate | cytosol | 2.5.1.3 | thiE | -
R_RXNQT_4191: RXNQT-4191 | thiamine phosphate + H2O → phosphate + thiamine | cytosol | 3.1.3.100 | h16_B1063 or surE or pgpB or h16_B0594 or h16_B1238 | -
R_THIAMIN_PYROPHOSPHOKINASE_RXN: THIAMIN-PYROPHOSPHOKINASE-RXN | ATP + thiamine ⇌ AMP + H+ + thiamine diphosphate | cytosol | 2.7.6.2 | h16_A2506 | -
R_RXN_9789: RXN-9789 | ATP + H+ + Thi_S ⇌ Adenylated_ThiS_Proteins + diphosphate | cytosol | 2.7.7.73 | - | -
R_THIAZOLSYN2_RXN: THIAZOLSYN2-RXN | 2-iminoacetate + 1-deoxy-D-xylulose 5-phosphate + Thiocarboxyadenylated_ThiS_Proteins ⇌ 2-[(2R,5Z)-2-carboxy-4-methylthiazol-5(2H)-ylidene]ethyl phosphate + Thi_S + 2 H2O | cytosol | 2.8.1.10 | thiG | -

Genes: h16_A0243, h16_B1063, surE, pgpB, h16_B0594, h16_B1238, thiE, h16_A2506, thiG